36874.15 (emmamglass/ProbioticsAndWomensHealth): Biotin metabolism
Organism: Porphyromonas cangingivalis
7 reactions and 7 genes.
The model file names no subsystems; reactions are grouped by the subsystem or pathway that their identifiers have in BiGG, VMH, KEGG or MetaCyc, so a group may be only a fragment of its pathway.
Identifiers like pcag:NCTC12856_00529 are KEGG genes, often of other species, which seem to stand in for this genome's matching genes.

1. 6-Carboxyhexanoyl-Coa:L-Alanine C-Carboxyhexanoyltransferase (Decarboxylating), EC 2.3.1.47
   Pimeloyl-CoA + L-Alanine + H+ <-> 8-Amino-7-oxononanoate + CoA + CO2  (cytosol)
   Genes: pcag:NCTC12856_00529 or pcag:NCTC12856_01356

2. 7,8-diaminonanoate transaminase, EC 2.6.1.62
   S-Adenosyl-L-methionine + 8-Amino-7-oxononanoate <-> 7-8-Diaminononanoate + S-Adenosyl-4-methylthio-2-oxobutanoate  (cytosol)
   Genes: pcag:NCTC12856_01355

3. 7,8-Diaminononanoate:carbon-dioxide cyclo-ligase, EC 6.3.3.3
   ATP + CO2 + 7-8-Diaminononanoate -> Dethiobiotin + ADP + Phosphate + 3 H+  (cytosol)
   Genes: pcag:NCTC12856_01359

4. Biotin:CoA ligase (AMP-forming), EC 6.2.1.11, 6.3.4.10, 6.3.4.11
   BIOT + ATP -> Biotinyl-5-AMP + PPi  (cytosol)
   Genes: pcag:NCTC12856_00633

5. Biotinyl-5'-AMP:apo-[carboxylase] ligase (AMP-forming), EC 6.3.4.10, 6.3.4.11, 6.3.4.15
   Apo-[carboxylase] + Biotinyl-5-AMP <-> Holo-[carboxylase] + AMP + 2 H+  (cytosol)
   Genes: pcag:NCTC12856_00633

6. S-Adenosyl-L-Methionine:Malonyl-Coa O-Methyltransferase, EC 2.1.1.197
   Malonyl-CoA + S-Adenosyl-L-methionine <-> Malonyl-CoA methyl ester + S-Adenosyl-homocysteine  (cytosol)
   Genes: pcag:NCTC12856_01358

7. Pimelyl-[Acyl-Carrier Protein] Methyl Ester Hydrolase, EC 3.1.1.85
   O-[S-(6-methoxycarbonylhexanoyl)pantetheine-4'-phosphoryl]-L-serine(1-) residue + H2O <-> 7-Hydroxy-7-oxoheptanoyl-[acyl-carrier protein] + Methanol  (cytosol)
   Genes: pcag:NCTC12856_01357